A KEGG organism pathway
Organism: Mucilaginibacter ginsenosidivorans (Prokaryotes > Bacteria > Bacteroidota > Mucilaginibacter) (part 1 of 7)
The steps and any description are KEGG's general ones. This genome's genes are matched to them by orthology.

Reaction sequence 1:
1. Acetyl-[acyl-carrier protein] + Malonyl-[acyl-carrier protein] <=> Acetoacetyl-[acp]. Acetyl-[acyl-carrier protein] + Malonyl-[acyl-carrier protein] <=> Acetoacetyl-[acp] + CO2 + Acyl-carrier protein (R04355, EC 2.3.1.179, 2.3.1.41). Catalysed by 3-oxoacyl-[acyl-carrier-protein] synthase I: FRZ54_06330, FRZ54_06420; 3-oxoacyl-[acyl-carrier-protein] synthase II: fabF (FRZ54_01170), FRZ54_06345.
2. Acetoacetyl-[acp] <=> (3R)-3-Hydroxybutanoyl-[acyl-carrier protein]. (3R)-3-Hydroxybutanoyl-[acyl-carrier protein] + NADP+ <=> Acetoacetyl-[acp] + NADPH + H+ (R04533, EC 1.1.1.100). Catalysed by 3-oxoacyl-[acyl-carrier protein] reductase: FRZ54_06155, fabG (FRZ54_06320), FRZ54_12445, fabG (FRZ54_22875).
3. (3R)-3-Hydroxybutanoyl-[acyl-carrier protein] <=> But-2-enoyl-[acyl-carrier protein]. (3R)-3-Hydroxybutanoyl-[acyl-carrier protein] <=> But-2-enoyl-[acyl-carrier protein] + H2O (R04428, EC 4.2.1.59). Catalysed by 3-hydroxyacyl-[acyl-carrier-protein] dehydratase: FRZ54_06350, FRZ54_06415; UDP-3-O-[3-hydroxymyristoyl] N-acetylglucosamine deacetylase / 3-hydroxyacyl-[acyl-carrier-protein] dehydratase: FRZ54_08380.
4. But-2-enoyl-[acyl-carrier protein] <=> Butyryl-[acp]. Butyryl-[acp] + NAD+ <=> But-2-enoyl-[acyl-carrier protein] + NADH + H+ (R04429, EC 1.3.1.9). Catalysed by enoyl-[acyl-carrier protein] reductase I: FRZ54_09480. Alternatively: Butyryl-[acp] + NADP+ <=> But-2-enoyl-[acyl-carrier protein] + NADPH + H+ (R04430, EC 1.3.1.10, 1.3.1.104). Catalysed by enoyl-[acyl-carrier protein] reductase I: FRZ54_09480; enoyl-[acyl-carrier protein] reductase III: FRZ54_06410.
5. Butyryl-[acp] + Malonyl-[acyl-carrier protein] <=> 3-Oxohexanoyl-[acp]. Butyryl-[acp] + Malonyl-[acyl-carrier protein] <=> 3-Oxohexanoyl-[acp] + CO2 + Acyl-carrier protein (R04952, EC 2.3.1.179, 2.3.1.41). Catalysed by 3-oxoacyl-[acyl-carrier-protein] synthase I: FRZ54_06330, FRZ54_06420; 3-oxoacyl-[acyl-carrier-protein] synthase II: fabF, FRZ54_06345.
6. 3-Oxohexanoyl-[acp] <=> (3R)-3-Hydroxyhexanoyl-[acyl-carrier protein]. (3R)-3-Hydroxyhexanoyl-[acyl-carrier protein] + NADP+ <=> 3-Oxohexanoyl-[acp] + NADPH + H+ (R04953, EC 1.1.1.100). Catalysed by 3-oxoacyl-[acyl-carrier protein] reductase: FRZ54_06155, fabG, FRZ54_12445.
7. (3R)-3-Hydroxyhexanoyl-[acyl-carrier protein] <=> trans-Hex-2-enoyl-[acp]. (3R)-3-Hydroxyhexanoyl-[acyl-carrier protein] <=> trans-Hex-2-enoyl-[acp] + H2O (R04954, EC 4.2.1.59). Catalysed by 3-hydroxyacyl-[acyl-carrier-protein] dehydratase: FRZ54_06350, FRZ54_06415; UDP-3-O-[3-hydroxymyristoyl] N-acetylglucosamine deacetylase / 3-hydroxyacyl-[acyl-carrier-protein] dehydratase: FRZ54_08380.
8. trans-Hex-2-enoyl-[acp] <=> Hexanoyl-[acp]. Hexanoyl-[acp] + NAD+ <=> trans-Hex-2-enoyl-[acp] + NADH + H+ (R04955, EC 1.3.1.9). Catalysed by enoyl-[acyl-carrier protein] reductase I: FRZ54_09480. Alternatively: Hexanoyl-[acp] + NADP+ <=> trans-Hex-2-enoyl-[acp] + NADPH + H+ (R04956, EC 1.3.1.10, 1.3.1.104). Catalysed by enoyl-[acyl-carrier protein] reductase I: FRZ54_09480; enoyl-[acyl-carrier protein] reductase III: FRZ54_06410.
9. Hexanoyl-[acp] + Malonyl-[acyl-carrier protein] <=> 3-Oxooctanoyl-[acp]. Hexanoyl-[acp] + Malonyl-[acyl-carrier protein] <=> 3-Oxooctanoyl-[acp] + CO2 + Acyl-carrier protein (R04957, EC 2.3.1.179, 2.3.1.41). Catalysed by 3-oxoacyl-[acyl-carrier-protein] synthase I: FRZ54_06330, FRZ54_06420; 3-oxoacyl-[acyl-carrier-protein] synthase II: fabF, FRZ54_06345.
10. 3-Oxooctanoyl-[acp] <=> (3R)-3-Hydroxyoctanoyl-[acyl-carrier protein]. (3R)-3-Hydroxyoctanoyl-[acyl-carrier protein] + NADP+ <=> 3-Oxooctanoyl-[acp] + NADPH + H+ (R04536, EC 1.1.1.100). Catalysed by 3-oxoacyl-[acyl-carrier protein] reductase: FRZ54_06155, fabG, FRZ54_12445.
11. (3R)-3-Hydroxyoctanoyl-[acyl-carrier protein] <=> trans-Oct-2-enoyl-[acp]. (3R)-3-Hydroxyoctanoyl-[acyl-carrier protein] <=> trans-Oct-2-enoyl-[acp] + H2O (R04537, EC 4.2.1.59). Catalysed by 3-hydroxyacyl-[acyl-carrier-protein] dehydratase: FRZ54_06350, FRZ54_06415; UDP-3-O-[3-hydroxymyristoyl] N-acetylglucosamine deacetylase / 3-hydroxyacyl-[acyl-carrier-protein] dehydratase: FRZ54_08380.
12. trans-Oct-2-enoyl-[acp] <=> Octanoyl-[acp]. Octanoyl-[acp] + NAD+ <=> trans-Oct-2-enoyl-[acp] + NADH + H+ (R04958, EC 1.3.1.9). Catalysed by enoyl-[acyl-carrier protein] reductase I: FRZ54_09480. Alternatively: Octanoyl-[acp] + NADP+ <=> trans-Oct-2-enoyl-[acp] + NADPH + H+ (R04959, EC 1.3.1.10, 1.3.1.104). Catalysed by enoyl-[acyl-carrier protein] reductase I: FRZ54_09480; enoyl-[acyl-carrier protein] reductase III: FRZ54_06410.
13. Octanoyl-[acp] + Malonyl-[acyl-carrier protein] <=> 3-Oxodecanoyl-[acp]. Octanoyl-[acp] + Malonyl-[acyl-carrier protein] <=> 3-Oxodecanoyl-[acp] + CO2 + Acyl-carrier protein (R04960, EC 2.3.1.179, 2.3.1.41). Catalysed by 3-oxoacyl-[acyl-carrier-protein] synthase I: FRZ54_06330, FRZ54_06420; 3-oxoacyl-[acyl-carrier-protein] synthase II: fabF, FRZ54_06345.
14. 3-Oxodecanoyl-[acp] <=> (3R)-3-Hydroxydecanoyl-[acyl-carrier protein]. (3R)-3-Hydroxydecanoyl-[acyl-carrier protein] + NADP+ <=> 3-Oxodecanoyl-[acp] + NADPH (R04534, EC 1.1.1.100). Catalysed by 3-oxoacyl-[acyl-carrier protein] reductase: FRZ54_06155, fabG, FRZ54_12445.
15. (3R)-3-Hydroxydecanoyl-[acyl-carrier protein] <=> trans-Dec-2-enoyl-[acp]. (3R)-3-Hydroxydecanoyl-[acyl-carrier protein] <=> trans-Dec-2-enoyl-[acp] + H2O (R04535, EC 4.2.1.59). Catalysed by 3-hydroxyacyl-[acyl-carrier-protein] dehydratase: FRZ54_06350, FRZ54_06415; UDP-3-O-[3-hydroxymyristoyl] N-acetylglucosamine deacetylase / 3-hydroxyacyl-[acyl-carrier-protein] dehydratase: FRZ54_08380.
16. trans-Dec-2-enoyl-[acp] <=> Decanoyl-[acp]. Decanoyl-[acp] + NAD+ <=> trans-Dec-2-enoyl-[acp] + NADH + H+ (R04961, EC 1.3.1.9). Catalysed by enoyl-[acyl-carrier protein] reductase I: FRZ54_09480. Alternatively: Decanoyl-[acp] + NADP+ <=> trans-Dec-2-enoyl-[acp] + NADPH + H+ (R04962, EC 1.3.1.10, 1.3.1.104). Catalysed by enoyl-[acyl-carrier protein] reductase I: FRZ54_09480; enoyl-[acyl-carrier protein] reductase III: FRZ54_06410.
17. Decanoyl-[acp] + Malonyl-[acyl-carrier protein] <=> 3-Oxododecanoyl-[acp]. Decanoyl-[acp] + Malonyl-[acyl-carrier protein] <=> 3-Oxododecanoyl-[acp] + CO2 + Acyl-carrier protein (R04963, EC 2.3.1.179, 2.3.1.41). Catalysed by 3-oxoacyl-[acyl-carrier-protein] synthase I: FRZ54_06330, FRZ54_06420; 3-oxoacyl-[acyl-carrier-protein] synthase II: fabF, FRZ54_06345.
18. 3-Oxododecanoyl-[acp] <=> (3R)-3-Hydroxydodecanoyl-[acyl-carrier protein]. (3R)-3-Hydroxydodecanoyl-[acyl-carrier protein] + NADP+ <=> 3-Oxododecanoyl-[acp] + NADPH + H+ (R04964, EC 1.1.1.100). Catalysed by 3-oxoacyl-[acyl-carrier protein] reductase: FRZ54_06155, fabG, FRZ54_12445.
19. (3R)-3-Hydroxydodecanoyl-[acyl-carrier protein] <=> trans-Dodec-2-enoyl-[acp]. (3R)-3-Hydroxydodecanoyl-[acyl-carrier protein] <=> trans-Dodec-2-enoyl-[acp] + H2O (R04965, EC 4.2.1.59). Catalysed by 3-hydroxyacyl-[acyl-carrier-protein] dehydratase: FRZ54_06350, FRZ54_06415; UDP-3-O-[3-hydroxymyristoyl] N-acetylglucosamine deacetylase / 3-hydroxyacyl-[acyl-carrier-protein] dehydratase: FRZ54_08380.
20. trans-Dodec-2-enoyl-[acp] <=> Dodecanoyl-[acyl-carrier protein]. Dodecanoyl-[acyl-carrier protein] + NAD+ <=> trans-Dodec-2-enoyl-[acp] + NADH + H+ (R04724, EC 1.3.1.9). Catalysed by enoyl-[acyl-carrier protein] reductase I: FRZ54_09480. Alternatively: Dodecanoyl-[acyl-carrier protein] + NADP+ <=> trans-Dodec-2-enoyl-[acp] + NADPH + H+ (R04725, EC 1.3.1.10, 1.3.1.104). Catalysed by enoyl-[acyl-carrier protein] reductase I: FRZ54_09480; enoyl-[acyl-carrier protein] reductase III: FRZ54_06410.
21. Dodecanoyl-[acyl-carrier protein] + Malonyl-[acyl-carrier protein] <=> 3-Oxotetradecanoyl-[acp]. Dodecanoyl-[acyl-carrier protein] + Malonyl-[acyl-carrier protein] <=> 3-Oxotetradecanoyl-[acp] + CO2 + Acyl-carrier protein (R04726, EC 2.3.1.179, 2.3.1.41). Catalysed by 3-oxoacyl-[acyl-carrier-protein] synthase I: FRZ54_06330, FRZ54_06420; 3-oxoacyl-[acyl-carrier-protein] synthase II: fabF, FRZ54_06345.
22. 3-Oxotetradecanoyl-[acp] <=> (3R)-3-Hydroxytetradecanoyl-[acyl-carrier protein]. (3R)-3-Hydroxytetradecanoyl-[acyl-carrier protein] + NADP+ <=> 3-Oxotetradecanoyl-[acp] + NADPH + H+ (R04566, EC 1.1.1.100). Catalysed by 3-oxoacyl-[acyl-carrier protein] reductase: FRZ54_06155, fabG, FRZ54_12445.
23. (3R)-3-Hydroxytetradecanoyl-[acyl-carrier protein] <=> trans-Tetradec-2-enoyl-[acp]. (3R)-3-Hydroxytetradecanoyl-[acyl-carrier protein] <=> trans-Tetradec-2-enoyl-[acp] + H2O (R04568, EC 4.2.1.59). Catalysed by 3-hydroxyacyl-[acyl-carrier-protein] dehydratase: FRZ54_06350, FRZ54_06415; UDP-3-O-[3-hydroxymyristoyl] N-acetylglucosamine deacetylase / 3-hydroxyacyl-[acyl-carrier-protein] dehydratase: FRZ54_08380.
24. trans-Tetradec-2-enoyl-[acp] <=> Tetradecanoyl-[acp]. Tetradecanoyl-[acp] + NAD+ <=> trans-Tetradec-2-enoyl-[acp] + NADH + H+ (R04966, EC 1.3.1.9). Catalysed by enoyl-[acyl-carrier protein] reductase I: FRZ54_09480. Alternatively: Tetradecanoyl-[acp] + NADP+ <=> trans-Tetradec-2-enoyl-[acp] + NADPH + H+ (R04967, EC 1.3.1.10, 1.3.1.104). Catalysed by enoyl-[acyl-carrier protein] reductase I: FRZ54_09480; enoyl-[acyl-carrier protein] reductase III: FRZ54_06410.
25. Tetradecanoyl-[acp] + Malonyl-[acyl-carrier protein] <=> 3-Oxohexadecanoyl-[acp]. Tetradecanoyl-[acp] + Malonyl-[acyl-carrier protein] <=> 3-Oxohexadecanoyl-[acp] + CO2 + Acyl-carrier protein (R04968, EC 2.3.1.179, 2.3.1.41). Catalysed by 3-oxoacyl-[acyl-carrier-protein] synthase I: FRZ54_06330, FRZ54_06420; 3-oxoacyl-[acyl-carrier-protein] synthase II: fabF, FRZ54_06345.
26. 3-Oxohexadecanoyl-[acp] <=> (3R)-3-Hydroxypalmitoyl-[acyl-carrier protein]. (3R)-3-Hydroxypalmitoyl-[acyl-carrier protein] + NADP+ <=> 3-Oxohexadecanoyl-[acp] + NADPH + H+ (R04543, EC 1.1.1.100). Catalysed by 3-oxoacyl-[acyl-carrier protein] reductase: FRZ54_06155, fabG, FRZ54_12445.
27. (3R)-3-Hydroxypalmitoyl-[acyl-carrier protein] <=> trans-Hexadec-2-enoyl-[acp]. (3R)-3-Hydroxypalmitoyl-[acyl-carrier protein] <=> trans-Hexadec-2-enoyl-[acp] + H2O (R04544, EC 4.2.1.59). Catalysed by 3-hydroxyacyl-[acyl-carrier-protein] dehydratase: FRZ54_06350, FRZ54_06415; UDP-3-O-[3-hydroxymyristoyl] N-acetylglucosamine deacetylase / 3-hydroxyacyl-[acyl-carrier-protein] dehydratase: FRZ54_08380.
28. trans-Hexadec-2-enoyl-[acp] <=> Hexadecanoyl-[acp]. Hexadecanoyl-[acp] + NAD+ <=> trans-Hexadec-2-enoyl-[acp] + NADH + H+ (R04969, EC 1.3.1.9). Catalysed by enoyl-[acyl-carrier protein] reductase I: FRZ54_09480. Alternatively: Hexadecanoyl-[acp] + NADP+ <=> trans-Hexadec-2-enoyl-[acp] + NADPH + H+ (R04970, EC 1.3.1.10, 1.3.1.104). Catalysed by enoyl-[acyl-carrier protein] reductase I: FRZ54_09480; enoyl-[acyl-carrier protein] reductase III: FRZ54_06410.

Reaction sequence 2:
1. beta-D-Glucose 6-phosphate <=> D-Glucono-1,5-lactone 6-phosphate. beta-D-Glucose 6-phosphate + NADP+ <=> D-Glucono-1,5-lactone 6-phosphate + NADPH + H+ (R02736, EC 1.1.1.363, 1.1.1.49). Catalysed by glucose-6-phosphate 1-dehydrogenase: zwf (FRZ54_17895). Alternatively: beta-D-Glucose 6-phosphate + NAD+ <=> D-Glucono-1,5-lactone 6-phosphate + NADH + H+ (R10907, EC 1.1.1.363). Catalysed by glucose-6-phosphate 1-dehydrogenase: zwf.
2. D-Glucono-1,5-lactone 6-phosphate <=> 6-Phospho-D-gluconate. D-Glucono-1,5-lactone 6-phosphate + H2O <=> 6-Phospho-D-gluconate (R02035, EC 3.1.1.31). Catalysed by 6-phosphogluconolactonase: pgl (FRZ54_17890); 6-phosphogluconolactonase: FRZ54_06615.
3. 6-Phospho-D-gluconate <=> D-Ribulose 5-phosphate. 6-Phospho-D-gluconate + NADP+ <=> D-Ribulose 5-phosphate + CO2 + NADPH + H+ (R01528, EC 1.1.1.44). Catalysed by 6-phosphogluconate dehydrogenase: gnd (FRZ54_11515), gndA (FRZ54_17900). Alternatively: 6-Phospho-D-gluconate + NAD+ <=> D-Ribulose 5-phosphate + CO2 + NADH + H+ (R10221, EC 1.1.1.343). Catalysed by 6-phosphogluconate dehydrogenase: gnd, gndA.
4. D-Ribulose 5-phosphate <=> D-Xylulose 5-phosphate (R01529, EC 5.1.3.1). Catalysed by ribulose-phosphate 3-epimerase: FRZ54_17375.
5. From the product of step 3: D-Ribulose 5-phosphate <=> D-Ribose 5-phosphate. D-Ribose 5-phosphate <=> D-Ribulose 5-phosphate (R01056, EC 5.3.1.6). Catalysed by ribose 5-phosphate isomerase A: rpiA (FRZ54_17915); ribose 5-phosphate isomerase B: rpiB (FRZ54_01745).
6. D-Ribose 5-phosphate + D-Xylulose 5-phosphate <=> Sedoheptulose 7-phosphate + D-Glyceraldehyde 3-phosphate. Sedoheptulose 7-phosphate + D-Glyceraldehyde 3-phosphate <=> D-Ribose 5-phosphate + D-Xylulose 5-phosphate (R01641, EC 2.2.1.1). Catalysed by transketolase: tkt (FRZ54_17920), FRZ54_23620, FRZ54_23625.
7. Sedoheptulose 7-phosphate + D-Glyceraldehyde 3-phosphate <=> D-Erythrose 4-phosphate + D-Fructose 6-phosphate (R08575, EC 2.2.1.2). Catalysed by transaldolase: tal (FRZ54_06735), tal (FRZ54_17910).
8. D-Erythrose 4-phosphate + D-Xylulose 5-phosphate <=> D-Fructose 6-phosphate + D-Glyceraldehyde 3-phosphate. D-Fructose 6-phosphate + D-Glyceraldehyde 3-phosphate <=> D-Erythrose 4-phosphate + D-Xylulose 5-phosphate (R01067, EC 2.2.1.1). Catalysed by transketolase: tkt, FRZ54_23620, FRZ54_23625.
9. D-Fructose 6-phosphate <=> alpha-D-Glucose 6-phosphate. alpha-D-Glucose 6-phosphate <=> D-Fructose 6-phosphate (R13199, EC 5.3.1.9). Catalysed by glucose-6-phosphate isomerase: FRZ54_00030, FRZ54_24245.
10. alpha-D-Glucose 6-phosphate <=> beta-D-Glucose 6-phosphate (R02739, EC 5.3.1.9). Catalysed by glucose-6-phosphate isomerase: FRZ54_00030, FRZ54_24245.

Reaction sequence 3:
1. Acetyl-CoA + Oxaloacetate <=> Citrate. Citrate + CoA <=> Acetyl-CoA + H2O + Oxaloacetate (R00351, EC 2.3.3.1). Catalysed by citrate synthase: FRZ54_20355.
2. Citrate <=> Isocitrate. Citrate <=> cis-Aconitate + H2O (R01325, EC 4.2.1.3). Catalysed by aconitate hydratase: FRZ54_10205. Then: Isocitrate <=> cis-Aconitate + H2O (R01900, EC 4.2.1.3). Catalysed by aconitate hydratase: FRZ54_10205. Alternatively: Citrate <=> Isocitrate (R01324, EC 4.2.1.3). Catalysed by aconitate hydratase: FRZ54_10205.
3. Isocitrate <=> 2-Oxoglutarate. Isocitrate + NADP+ <=> Oxalosuccinate + NADPH + H+ (R01899, EC 1.1.1.42). Catalysed by isocitrate dehydrogenase: FRZ54_22340. Then: Oxalosuccinate <=> 2-Oxoglutarate + CO2 (R00268, EC 1.1.1.42). Catalysed by isocitrate dehydrogenase: FRZ54_22340. Alternatively: Isocitrate + NADP+ <=> 2-Oxoglutarate + CO2 + NADPH + H+ (R00267, EC 1.1.1.42). Catalysed by isocitrate dehydrogenase: FRZ54_22340.
4. 2-Oxoglutarate + Enzyme N6-(lipoyl)lysine => [Dihydrolipoyllysine-residue succinyltransferase] S-succinyldihydrolipoyllysine. 2-Oxoglutarate + Thiamin diphosphate <=> 3-Carboxy-1-hydroxypropyl-ThPP + CO2 (R00621, EC 1.2.4.2). Catalysed by 2-oxoglutarate dehydrogenase E1 component: FRZ54_23770. Then: 3-Carboxy-1-hydroxypropyl-ThPP + Enzyme N6-(lipoyl)lysine <=> [Dihydrolipoyllysine-residue succinyltransferase] S-succinyldihydrolipoyllysine + Thiamin diphosphate (R03316, EC 1.2.4.2). Catalysed by 2-oxoglutarate dehydrogenase E1 component: FRZ54_23770. Alternatively: 2-Oxoglutarate + Enzyme N6-(lipoyl)lysine <=> [Dihydrolipoyllysine-residue succinyltransferase] S-succinyldihydrolipoyllysine + CO2 (R01700, EC 1.2.4.2). Catalysed by 2-oxoglutarate dehydrogenase E1 component: FRZ54_23770.
5. [Dihydrolipoyllysine-residue succinyltransferase] S-succinyldihydrolipoyllysine => Succinyl-CoA + Enzyme N6-(dihydrolipoyl)lysine. Succinyl-CoA + Enzyme N6-(dihydrolipoyl)lysine <=> CoA + [Dihydrolipoyllysine-residue succinyltransferase] S-succinyldihydrolipoyllysine (R02570, EC 2.3.1.61). Catalysed by 2-oxoglutarate dehydrogenase E2 component (dihydrolipoamide succinyltransferase): FRZ54_17450, odhB (FRZ54_23765).
6. Enzyme N6-(dihydrolipoyl)lysine <=> Enzyme N6-(lipoyl)lysine. Enzyme N6-(dihydrolipoyl)lysine + NAD+ <=> Enzyme N6-(lipoyl)lysine + NADH + H+ (R07618, EC 1.8.1.4). Catalysed by dihydrolipoyl dehydrogenase: lpdA (FRZ54_15130), lpdA (FRZ54_23690).
7. Succinyl-CoA <=> Succinate. ATP + Succinate + CoA <=> ADP + Orthophosphate + Succinyl-CoA (R00405, EC 6.2.1.5). Catalysed by succinyl-CoA synthetase alpha subunit: sucD (FRZ54_22905); succinyl-CoA synthetase beta subunit: sucC (FRZ54_15075).
8. Succinate <=> Fumarate. Quinone + Succinate <=> Hydroquinone + Fumarate (R02164, EC 1.3.5.1). Catalysed by succinate dehydrogenase flavoprotein subunit: FRZ54_01860; succinate dehydrogenase iron-sulfur subunit: FRZ54_01850; succinate dehydrogenase cytochrome b subunit: FRZ54_01865.
9. Fumarate <=> (S)-Malate. (S)-Malate <=> Fumarate + H2O (R01082, EC 4.2.1.2). Catalysed by fumarate hydratase, class II: fumC (FRZ54_02225).
10. (S)-Malate <=> Oxaloacetate. (S)-Malate + NAD+ <=> Oxaloacetate + NADH + H+ (R00342, EC 1.1.1.37). Catalysed by malate dehydrogenase: mdh (FRZ54_18025).

Reaction sequence 4:
1. Pyruvate <=> (S)-2-Acetolactate. (S)-2-Acetolactate + CO2 <=> 2 Pyruvate (R00226, EC 2.2.1.6). Catalysed by acetolactate synthase I/II/III large subunit: ilvB (FRZ54_10825); acetolactate synthase I/III small subunit: ilvN (FRZ54_10820).
2. (S)-2-Acetolactate <=> 3-Hydroxy-3-methyl-2-oxobutanoic acid (R05071, EC 1.1.1.86). Catalysed by ketol-acid reductoisomerase: ilvC (FRZ54_10810).
3. 3-Hydroxy-3-methyl-2-oxobutanoic acid => (R)-2,3-Dihydroxy-3-methylbutanoate. (R)-2,3-Dihydroxy-3-methylbutanoate + NADP+ <=> 3-Hydroxy-3-methyl-2-oxobutanoic acid + NADPH + H+ (R04440, EC 1.1.1.86). Catalysed by ketol-acid reductoisomerase: ilvC.
Alternative to steps 2-3: (S)-2-Acetolactate => (R)-2,3-Dihydroxy-3-methylbutanoate. (R)-2,3-Dihydroxy-3-methylbutanoate + NADP+ <=> (S)-2-Acetolactate + NADPH + H+ (R04439, EC 1.1.1.86). Catalysed by ketol-acid reductoisomerase: ilvC.
4. (R)-2,3-Dihydroxy-3-methylbutanoate <=> 3-Methyl-2-oxobutanoic acid. (R)-2,3-Dihydroxy-3-methylbutanoate <=> 3-Methyl-2-oxobutanoic acid + H2O (R04441, EC 4.2.1.9). Catalysed by dihydroxy-acid dehydratase: ilvD (FRZ54_10830).
5. 3-Methyl-2-oxobutanoic acid <=> L-Valine. L-Valine + 2-Oxoglutarate <=> 3-Methyl-2-oxobutanoic acid + L-Glutamate (R01214, EC 2.6.1.42). Catalysed by branched-chain amino acid aminotransferase: FRZ54_00155, FRZ54_21205.
6. New starting compound: 2-Oxobutanoate <=> (S)-2-Aceto-2-hydroxybutanoate. Pyruvate + 2-Oxobutanoate <=> (S)-2-Aceto-2-hydroxybutanoate + CO2 (R08648, EC 2.2.1.6). Catalysed by acetolactate synthase I/II/III large subunit: ilvB; acetolactate synthase I/III small subunit: ilvN.
7. (S)-2-Aceto-2-hydroxybutanoate <=> (R)-3-Hydroxy-3-methyl-2-oxopentanoate (R05069, EC 1.1.1.86). Catalysed by ketol-acid reductoisomerase: ilvC.
8. (R)-3-Hydroxy-3-methyl-2-oxopentanoate => (R)-2,3-Dihydroxy-3-methylpentanoate. (R)-2,3-Dihydroxy-3-methylpentanoate + NADP+ <=> (R)-3-Hydroxy-3-methyl-2-oxopentanoate + NADPH + H+ (R05068, EC 1.1.1.86). Catalysed by ketol-acid reductoisomerase: ilvC.
9. (R)-2,3-Dihydroxy-3-methylpentanoate <=> (S)-3-Methyl-2-oxopentanoic acid. (R)-2,3-Dihydroxy-3-methylpentanoate <=> (S)-3-Methyl-2-oxopentanoic acid + H2O (R05070, EC 4.2.1.9). Catalysed by dihydroxy-acid dehydratase: ilvD.
10. (S)-3-Methyl-2-oxopentanoic acid <=> L-Isoleucine. L-Isoleucine + 2-Oxoglutarate <=> (S)-3-Methyl-2-oxopentanoic acid + L-Glutamate (R02199, EC 2.6.1.42). Catalysed by branched-chain amino acid aminotransferase: FRZ54_00155, FRZ54_21205.

Reaction sequence 5:
1. 5-Phospho-alpha-D-ribose 1-diphosphate + L-Glutamine <=> 5-Phosphoribosylamine. 5-Phosphoribosylamine + Diphosphate + L-Glutamate <=> L-Glutamine + 5-Phospho-alpha-D-ribose 1-diphosphate + H2O (R01072, EC 2.4.2.14). Catalysed by amidophosphoribosyltransferase: FRZ54_21350.
2. 5-Phosphoribosylamine <=> 5'-Phosphoribosylglycinamide. ATP + 5-Phosphoribosylamine + Glycine <=> ADP + Orthophosphate + 5'-Phosphoribosylglycinamide (R04144, EC 6.3.4.13). Catalysed by phosphoribosylamine---glycine ligase: purD (FRZ54_00105).
3. 5'-Phosphoribosylglycinamide <=> 5'-Phosphoribosyl-N-formylglycinamide. 10-Formyltetrahydrofolate + 5'-Phosphoribosylglycinamide <=> Tetrahydrofolate + 5'-Phosphoribosyl-N-formylglycinamide (R04325, EC 2.1.2.2). Catalysed by phosphoribosylglycinamide formyltransferase 1: purN (FRZ54_22765).
4. 5'-Phosphoribosyl-N-formylglycinamide <=> 2-(Formamido)-N1-(5'-phosphoribosyl)acetamidine. ATP + 5'-Phosphoribosyl-N-formylglycinamide + L-Glutamine + H2O <=> ADP + Orthophosphate + 2-(Formamido)-N1-(5'-phosphoribosyl)acetamidine + L-Glutamate (R04463, EC 6.3.5.3). Catalysed by phosphoribosylformylglycinamidine synthase subunit PurS: purS (FRZ54_20470); phosphoribosylformylglycinamidine synthase subunit PurQ / glutaminase: purQ (FRZ54_00495); phosphoribosylformylglycinamidine synthase subunit PurL: purL (FRZ54_16070).
5. 2-(Formamido)-N1-(5'-phosphoribosyl)acetamidine <=> Aminoimidazole ribotide. ATP + 2-(Formamido)-N1-(5'-phosphoribosyl)acetamidine <=> ADP + Orthophosphate + Aminoimidazole ribotide (R04208, EC 6.3.3.1). Catalysed by phosphoribosylformylglycinamidine cyclo-ligase: FRZ54_16040.
6. Aminoimidazole ribotide <=> 5-Carboxyamino-1-(5-phospho-D-ribosyl)imidazole. ATP + Aminoimidazole ribotide + HCO3- <=> ADP + Orthophosphate + 5-Carboxyamino-1-(5-phospho-D-ribosyl)imidazole (R07404, EC 6.3.4.18). Catalysed by 5-(carboxyamino)imidazole ribonucleotide synthase: FRZ54_15535.
7. 5-Carboxyamino-1-(5-phospho-D-ribosyl)imidazole <=> 1-(5-Phospho-D-ribosyl)-5-amino-4-imidazolecarboxylate (R07405, EC 5.4.99.18). Catalysed by 5-(carboxyamino)imidazole ribonucleotide mutase: purE (FRZ54_15525).
8. 1-(5-Phospho-D-ribosyl)-5-amino-4-imidazolecarboxylate <=> 1-(5'-Phosphoribosyl)-5-amino-4-(N-succinocarboxamide)-imidazole. ATP + 1-(5-Phospho-D-ribosyl)-5-amino-4-imidazolecarboxylate + L-Aspartate <=> ADP + Orthophosphate + 1-(5'-Phosphoribosyl)-5-amino-4-(N-succinocarboxamide)-imidazole (R04591, EC 6.3.2.6). Catalysed by phosphoribosylaminoimidazole-succinocarboxamide synthase: FRZ54_17415.
9. 1-(5'-Phosphoribosyl)-5-amino-4-(N-succinocarboxamide)-imidazole <=> 1-(5'-Phosphoribosyl)-5-amino-4-imidazolecarboxamide. 1-(5'-Phosphoribosyl)-5-amino-4-(N-succinocarboxamide)-imidazole <=> Fumarate + 1-(5'-Phosphoribosyl)-5-amino-4-imidazolecarboxamide (R04559, EC 4.3.2.2). Catalysed by adenylosuccinate lyase: purB (FRZ54_18615).
10. 1-(5'-Phosphoribosyl)-5-amino-4-imidazolecarboxamide <=> 1-(5'-Phosphoribosyl)-5-formamido-4-imidazolecarboxamide. 10-Formyltetrahydrofolate + 1-(5'-Phosphoribosyl)-5-amino-4-imidazolecarboxamide <=> Tetrahydrofolate + 1-(5'-Phosphoribosyl)-5-formamido-4-imidazolecarboxamide (R04560, EC 2.1.2.3). Catalysed by phosphoribosylaminoimidazolecarboxamide formyltransferase / IMP cyclohydrolase: purH (FRZ54_22755).
11. 1-(5'-Phosphoribosyl)-5-formamido-4-imidazolecarboxamide <=> IMP. IMP + H2O <=> 1-(5'-Phosphoribosyl)-5-formamido-4-imidazolecarboxamide (R01127, EC 3.5.4.10). Catalysed by phosphoribosylaminoimidazolecarboxamide formyltransferase / IMP cyclohydrolase: purH.

Reaction sequence 6:
1. alpha-D-Glucose <=> alpha-D-Glucose 6-phosphate. ATP + alpha-D-Glucose <=> ADP + alpha-D-Glucose 6-phosphate (R01786, EC 2.7.1.2). Catalysed by glucokinase: FRZ54_02730. Alternatively: Polyphosphate + alpha-D-Glucose <=> Polyphosphate + alpha-D-Glucose 6-phosphate (R02189, EC 2.7.1.63). Catalysed by polyphosphate glucokinase: FRZ54_17925.
2. alpha-D-Glucose 6-phosphate <=> D-Fructose 6-phosphate. Reaction R13199 (FRZ54_00030, FRZ54_24245), as in step 9 of reaction sequence 2.
3. D-Fructose 6-phosphate <=> D-Fructose 1,6-bisphosphate. ATP + D-Fructose 6-phosphate <=> ADP + D-Fructose 1,6-bisphosphate (R00756, EC 2.7.1.11). Catalysed by 6-phosphofructokinase 1: pfkA (FRZ54_03145), pfkA (FRZ54_15255).
4. D-Fructose 1,6-bisphosphate <=> Glycerone phosphate + D-Glyceraldehyde 3-phosphate (R01068, EC 4.1.2.13). Catalysed by fructose-bisphosphate aldolase, class II: fbaA (FRZ54_20645); fructose-bisphosphate aldolase, class I: FRZ54_11190.
5. Glycerone phosphate <=> D-Glyceraldehyde 3-phosphate. D-Glyceraldehyde 3-phosphate <=> Glycerone phosphate (R01015, EC 5.3.1.1). Catalysed by triosephosphate isomerase (TIM): FRZ54_15390.
6. D-Glyceraldehyde 3-phosphate <=> 3-Phospho-D-glyceroyl phosphate. D-Glyceraldehyde 3-phosphate + Orthophosphate + NAD+ <=> 3-Phospho-D-glyceroyl phosphate + NADH + H+ (R01061, EC 1.2.1.12). Catalysed by glyceraldehyde 3-phosphate dehydrogenase (phosphorylating): gap (FRZ54_10935), gap (FRZ54_15245).
7. 3-Phospho-D-glyceroyl phosphate <=> 3-Phospho-D-glycerate. ATP + 3-Phospho-D-glycerate <=> ADP + 3-Phospho-D-glyceroyl phosphate (R01512, EC 2.7.2.3). Catalysed by phosphoglycerate kinase: FRZ54_10945.
8. 3-Phospho-D-glycerate <=> 2-Phospho-D-glycerate. 2-Phospho-D-glycerate <=> 3-Phospho-D-glycerate (R01518, EC 5.4.2.11, 5.4.2.12). Catalysed by 2,3-bisphosphoglycerate-dependent phosphoglycerate mutase: gpmA (FRZ54_18510); 2,3-bisphosphoglycerate-independent phosphoglycerate mutase: FRZ54_21290.
9. 2-Phospho-D-glycerate <=> Phosphoenolpyruvate. 2-Phospho-D-glycerate <=> Phosphoenolpyruvate + H2O (R00658, EC 4.2.1.11). Catalysed by enolase 1/2/3: FRZ54_22840.
10. Phosphoenolpyruvate <=> Pyruvate. ATP + Pyruvate <=> ADP + Phosphoenolpyruvate (R00200, EC 2.7.1.40). Catalysed by pyruvate kinase: pyk (FRZ54_01185), FRZ54_22590.

Reaction sequence 7:
1. L-Glutamate <=> L-Glutamyl-tRNA(Glu). tRNA(Glu) + L-Glutamate + ATP <=> L-Glutamyl-tRNA(Glu) + Diphosphate + AMP (R05578, EC 6.1.1.17). Catalysed by glutamyl-tRNA synthetase: FRZ54_02025.
2. L-Glutamyl-tRNA(Glu) <=> (S)-4-Amino-5-oxopentanoate. L-Glutamyl-tRNA(Glu) + NADPH + H+ <=> (S)-4-Amino-5-oxopentanoate + tRNA(Glu) + NADP+ (R04109, EC 1.2.1.70). Catalysed by glutamyl-tRNA reductase: hemA (FRZ54_09260), hemA (FRZ54_10635).
3. (S)-4-Amino-5-oxopentanoate <=> 5-Aminolevulinate. 5-Aminolevulinate <=> (S)-4-Amino-5-oxopentanoate (R02272, EC 5.4.3.8). Catalysed by glutamate-1-semialdehyde 2,1-aminomutase: hemL (FRZ54_10655), FRZ54_23630.
4. 5-Aminolevulinate <=> Porphobilinogen. 2 5-Aminolevulinate <=> Porphobilinogen + 2 H2O (R00036, EC 4.2.1.24). Catalysed by porphobilinogen synthase: hemB (FRZ54_10650).
5. Porphobilinogen <=> Hydroxymethylbilane. 4 Porphobilinogen + H2O <=> Hydroxymethylbilane + 4 Ammonia (R00084, EC 2.5.1.61). Catalysed by hydroxymethylbilane synthase: hemC (FRZ54_10640).
6. Hydroxymethylbilane <=> Uroporphyrinogen III. Hydroxymethylbilane <=> Uroporphyrinogen III + H2O (R03165, EC 4.2.1.75). Catalysed by uroporphyrinogen-III synthase: FRZ54_23985.
7. Uroporphyrinogen III <=> Coproporphyrinogen III. Uroporphyrinogen III <=> Coproporphyrinogen III + 4 CO2 (R03197, EC 4.1.1.37). Catalysed by uroporphyrinogen decarboxylase: FRZ54_10675.
8. Coproporphyrinogen III <=> Protoporphyrinogen IX. Coproporphyrinogen III + Oxygen <=> Protoporphyrinogen IX + 2 CO2 + 2 H2O (R03220, EC 1.3.3.3). Catalysed by coproporphyrinogen III oxidase: hemF (FRZ54_17545). Alternatively: Coproporphyrinogen III + 2 S-Adenosyl-L-methionine <=> Protoporphyrinogen IX + 2 CO2 + 2 L-Methionine + 2 5'-Deoxyadenosine (R06895, EC 1.3.98.3). Catalysed by oxygen-independent coproporphyrinogen III oxidase: hemN (FRZ54_05855), hemN (FRZ54_07115).
9. Protoporphyrinogen IX <=> Protoporphyrin. Protoporphyrinogen IX + 3 Acceptor <=> Protoporphyrin + 3 Reduced acceptor (R12605, EC 1.3.99.-). Catalysed by protoporphyrinogen IX oxidase: hemJ (FRZ54_10680).
10. Protoporphyrin <=> Heme. Protoporphyrin + Fe2+ <=> Heme + 2 H+ (R00310, EC 4.98.1.1). Catalysed by protoporphyrin/coproporphyrin ferrochelatase: FRZ54_09060.

Reaction sequence 8:
1. 5-Phospho-alpha-D-ribose 1-diphosphate <=> 1-(5-Phospho-D-ribosyl)-ATP. 1-(5-Phospho-D-ribosyl)-ATP + Diphosphate <=> ATP + 5-Phospho-alpha-D-ribose 1-diphosphate (R01071, EC 2.4.2.17). Catalysed by ATP phosphoribosyltransferase: FRZ54_13720.
2. 1-(5-Phospho-D-ribosyl)-ATP <=> Phosphoribosyl-AMP. 1-(5-Phospho-D-ribosyl)-ATP + H2O <=> Phosphoribosyl-AMP + Diphosphate (R04035, EC 3.6.1.31). Catalysed by phosphoribosyl-AMP cyclohydrolase / phosphoribosyl-ATP pyrophosphohydrolase: FRZ54_13680.
3. Phosphoribosyl-AMP <=> 5-(5-Phospho-D-ribosylaminoformimino)-1-(5-phosphoribosyl)-imidazole-4-carboxamide. Phosphoribosyl-AMP + H2O <=> 5-(5-Phospho-D-ribosylaminoformimino)-1-(5-phosphoribosyl)-imidazole-4-carboxamide (R04037, EC 3.5.4.19). Catalysed by phosphoribosyl-AMP cyclohydrolase / phosphoribosyl-ATP pyrophosphohydrolase: FRZ54_13680.
4. 5-(5-Phospho-D-ribosylaminoformimino)-1-(5-phosphoribosyl)-imidazole-4-carboxamide <=> N-(5'-Phospho-D-1'-ribulosylformimino)-5-amino-1-(5''-phospho-D-ribosyl)-4-imidazolecarboxamide (R04640, EC 5.3.1.16). Catalysed by phosphoribosylformimino-5-aminoimidazole carboxamide ribotide isomerase: FRZ54_13695.
5. N-(5'-Phospho-D-1'-ribulosylformimino)-5-amino-1-(5''-phospho-D-ribosyl)-4-imidazolecarboxamide <=> D-erythro-1-(Imidazol-4-yl)glycerol 3-phosphate. N-(5'-Phospho-D-1'-ribulosylformimino)-5-amino-1-(5''-phospho-D-ribosyl)-4-imidazolecarboxamide + L-Glutamine <=> D-erythro-1-(Imidazol-4-yl)glycerol 3-phosphate + 1-(5'-Phosphoribosyl)-5-amino-4-imidazolecarboxamide + L-Glutamate (R04558, EC 4.3.2.10). Catalysed by imidazole glycerol-phosphate synthase subunit HisF: hisF (FRZ54_13690); imidazole glycerol-phosphate synthase subunit HisH: hisH (FRZ54_13700).

This pathway is Metabolic pathways - Mucilaginibacter ginsenosidivorans.
KEGG pathway mgin01100
Class: Pathway map
